KBase model GCF_001042675.1: Valine, leucine and isoleucine degradation
Organism: Parascardovia denticolens DSM 10105 = JCM 12538
7 reactions and 2 genes.
The model file names no subsystems; reactions are grouped by the subsystem or pathway that their identifiers have in BiGG, VMH, KEGG or MetaCyc, so a group may be only a fragment of its pathway.

reaction | equation | compartment | EC | gene rule | PMID
rxn02933_c0: (2S,3S)-3-hydroxy-2-methylbutanoyl-CoA:NAD+ oxidoreductase | NAD + 2-methyl-3-hydroxy-butyryl-CoA <=> NADH + H+ + 2-Methylacetoacetyl-CoA | cytosol | 1.1.1.178, 1.1.1.35 | PSDT_RS02640 | -
rxn00676_c0: acetyl-CoA:propanoyl-CoA 2-C-acetyltransferase | Acetyl-CoA + Propionyl-CoA <=> CoA + 2-Methylacetoacetyl-CoA | cytosol | 2.3.1.16, 2.3.1.9 | PSDT_RS05885 | -
rxn01045_c0: L-Valine:NAD+ oxidoreductase(deaminating) | NADH + NH3 + H+ + 3-Methyl-2-oxobutanoate => H2O + NAD + L-Valine | cytosol | 1.4.1.-, 1.4.1.23, 1.4.1.9 | - | -
rxn01504_c0: (S)-3-Hydroxy-3-methylglutaryl-CoA hydro-lyase (trans-3-methylglutaconyl-CoA-forming) | HMG-CoA => H2O + 3-Methylglutaconyl-CoA | cytosol | 4.2.1.18 | - | -
rxn02889_c0: 3-Methylcrotonoyl-CoA:carbon-dioxide ligase (ADP-forming) | ADP + Phosphate + H+ + 3-Methylglutaconyl-CoA => ATP + H2CO3 + Dimethylacryloyl-CoA | cytosol | 6.4.1.4 | - | -
rxn02934_c0: (2S,3S)-3-Hydroxy-2-methylbutanoyl-CoA hydro-liase | 2-methyl-3-hydroxy-butyryl-CoA => H2O + Tiglyl-CoA | cytosol | 4.2.1.17 | - | -
rxn00804_c0: L-leucine:NAD+ oxidoreductase(deaminating) | NADH + NH3 + H+ + 4MOP => H2O + NAD + L-Leucine | cytosol | 1.4.1.9 | - | -